A KEGG organism pathway
Organism: Listeria monocytogenes SLCC2372 (serotype 1/2c) (Prokaryotes > Bacteria > Bacilli > Listeria) (part 5 of 6)
The steps and any description are KEGG's general ones. This genome's genes are matched to them by orthology.

Further reactions
* dGTP <=> Deoxyguanosine. dGTP + H2O <=> Deoxyguanosine + Triphosphate (R01856, EC 3.1.5.1). Catalysed by dGTPase: dgt (LMOSLCC2372_2723).
* Deoxyguanosine <=> dGMP. dGMP + H2O <=> Deoxyguanosine + Orthophosphate (R01968, EC 3.1.3.5). Catalysed by 5'-nucleotidase: LMOSLCC2372_0129.
* Deoxyguanosine <=> Guanine. Deoxyguanosine + Orthophosphate <=> Guanine + 2-Deoxy-D-ribose 1-phosphate (R01969, EC 2.4.2.1). Catalysed by purine-nucleoside phosphorylase: punA; purine-nucleoside phosphorylase: deoD.
* GTP <=> dGTP. GTP + Formate <=> dGTP + CO2 + H2O (R11633, EC 1.1.98.6). Catalysed by ribonucleoside-triphosphate reductase (formate): nrdD (LMOSLCC2372_0280).
* Dihydrofolate <=> Folate. Dihydrofolate + NAD+ <=> Folate + NADH + H+ (R02235, EC 1.5.1.3). Catalysed by dihydrofolate reductase: folA.
* Folate <=> Tetrahydrofolate. Tetrahydrofolate + 2 NAD+ <=> Folate + 2 NADH + 2 H+ (R00937, EC 1.5.1.3). Catalysed by dihydrofolate reductase: folA.
* Folinic acid <=> 5,10-Methenyltetrahydrofolate. ATP + Folinic acid + H+ <=> ADP + Orthophosphate + 5,10-Methenyltetrahydrofolate (R02301, EC 6.3.3.2). Catalysed by 5-formyltetrahydrofolate cyclo-ligase: LMOSLCC2372_1397.
* Tetrahydrofolate <=> 10-Formyltetrahydrofolate. L-Methionyl-tRNA + 10-Formyltetrahydrofolate <=> Tetrahydrofolate + N-Formylmethionyl-tRNA (R03940, EC 2.1.2.9). Catalysed by methionyl-tRNA formyltransferase: fmt (LMOSLCC2372_1889).
* Tetrahydrofolate <=> 5,10-Methenyltetrahydrofolate. 5'-Phosphoribosylglycinamide + 5,10-Methenyltetrahydrofolate + H2O <=> 5'-Phosphoribosyl-N-formylglycinamide + Tetrahydrofolate (R04326, EC 2.1.2.2). Catalysed by phosphoribosylglycinamide formyltransferase 1: purN.
* Folate <=> Tetrahydrofolate. Tetrahydrofolate + 2 NADP+ <=> Folate + 2 NADPH + 2 H+ (R00940, EC 1.5.1.3). Catalysed by dihydrofolate reductase: folA.
* Dihydrofolate <=> Folate. Dihydrofolate + NADP+ <=> Folate + NADPH + H+ (R02236, EC 1.5.1.3). Catalysed by dihydrofolate reductase: folA.
* L-Methionine <=> Methanethiol. O-Acetyl-L-homoserine + Methanethiol <=> L-Methionine + Acetate (R00651, EC 2.5.1.49). Catalysed by O-acetylhomoserine (thiol)-lyase: cysD (LMOSLCC2372_0604).
* Adenosine <=> Adenine. Adenosine + Orthophosphate <=> Adenine + alpha-D-Ribose 1-phosphate (R01561, EC 2.4.2.1). Catalysed by purine-nucleoside phosphorylase: punA; purine-nucleoside phosphorylase: deoD.
* AMP <=> Adenine. AMP + Diphosphate <=> Adenine + 5-Phospho-alpha-D-ribose 1-diphosphate (R00190, EC 2.4.2.7). Catalysed by adenine phosphoribosyltransferase: apt (LMOSLCC2372_1586).
* dATP <=> dADP. dATP + Pyruvate <=> dADP + Phosphoenolpyruvate (R01138, EC 2.7.1.40). Catalysed by pyruvate kinase: pyk.
* dADP <=> dAMP. ATP + dAMP <=> ADP + dADP (R01547, EC 2.7.4.3). Catalysed by adenylate kinase: adk.
* dAMP <=> Deoxyadenosine. dAMP + H2O <=> Deoxyadenosine + Orthophosphate (R02088, EC 3.1.3.5). Catalysed by 5'-nucleotidase: LMOSLCC2372_0129.
* Deoxyadenosine <=> Adenine. Deoxyadenosine + Orthophosphate <=> Adenine + 2-Deoxy-D-ribose 1-phosphate (R02557, EC 2.4.2.1). Catalysed by purine-nucleoside phosphorylase: punA; purine-nucleoside phosphorylase: deoD.
* ATP <=> dATP. ATP + Formate <=> dATP + CO2 + H2O (R11634, EC 1.1.98.6). Catalysed by ribonucleoside-triphosphate reductase (formate): nrdD.
* Methanesulfonic acid <=> Sulfite. Methanesulfonic acid + Reduced FMN + Oxygen <=> FMN + Sulfite + H2O + Formaldehyde (R10206, EC 1.14.14.34, 1.14.14.5). Catalysed by FMN reductase: LMOSLCC2372_2413.
* L-Methionine <=> L-Methionine S-oxide. L-Methionine + Thioredoxin disulfide + H2O <=> L-Methionine S-oxide + Thioredoxin (R02025, EC 1.8.4.14). Catalysed by L-methionine (R)-S-oxide reductase: LMOSLCC2372_1660.
* Cob(I)yrinate a,c diamide <=> Adenosyl cobyrinate a,c diamide. Cob(I)yrinate a,c diamide + ATP <=> Adenosyl cobyrinate a,c diamide + Triphosphate (R05220, EC 2.5.1.17). Catalysed by cob(I)alamin adenosyltransferase: LMOSLCC2372_1205.
* 1-(5'-Phosphoribosyl)-5-amino-4-imidazolecarboxamide <=> 5-Amino-4-imidazolecarboxyamide. 1-(5'-Phosphoribosyl)-5-amino-4-imidazolecarboxamide + Diphosphate <=> 5-Amino-4-imidazolecarboxyamide + 5-Phospho-alpha-D-ribose 1-diphosphate (R04378, EC 2.4.2.7). Catalysed by adenine phosphoribosyltransferase: apt.
* Hypoxanthine <=> Adenine. Adenine + H2O <=> Hypoxanthine + Ammonia (R01244, EC 3.5.4.2). Catalysed by adenine deaminase: adeC (LMOSLCC2372_1808).
* Hypoxanthine <=> Deoxyinosine. Deoxyinosine + Orthophosphate <=> Hypoxanthine + 2-Deoxy-D-ribose 1-phosphate (R02748, EC 2.4.2.1). Catalysed by purine-nucleoside phosphorylase: punA; purine-nucleoside phosphorylase: deoD.
* IMP <=> Hypoxanthine. IMP + Diphosphate <=> Hypoxanthine + 5-Phospho-alpha-D-ribose 1-diphosphate (R01132, EC 2.4.2.8). Catalysed by bifunctional protein TilS/HprT: LMOSLCC2372_0220.
* Dimethylallyl diphosphate <=> tRNA containing 6-isopentenyladenosine. Dimethylallyl diphosphate + tRNA adenine <=> Diphosphate + tRNA containing 6-isopentenyladenosine (R01122, EC 2.5.1.75). Catalysed by tRNA dimethylallyltransferase: miaA (LMOSLCC2372_1355).
* 3-Methyl-2-oxobutanoic acid <=> [Dihydrolipoyllysine-residue (2-methylpropanoyl)transferase] S-(2-methylpropanoyl)dihydrolipoyllysine. 3-Methyl-2-oxobutanoic acid + Enzyme N6-(lipoyl)lysine <=> [Dihydrolipoyllysine-residue (2-methylpropanoyl)transferase] S-(2-methylpropanoyl)dihydrolipoyllysine + CO2 (R01701, EC 1.2.4.4). Catalysed by 2-oxoisovalerate dehydrogenase E1 component subunit alpha: bfmBAA; 2-oxoisovalerate dehydrogenase E1 component subunit beta: bfmBAB.
* 2-Oxobutanoate <=> Propanoyl-CoA. 2-Oxobutanoate + CoA <=> Propanoyl-CoA + Formate (R06987, EC 2.3.1.54). Catalysed by formate C-acetyltransferase: pflB, LMOSLCC2372_1983.
* 2-Oxobutanoate <=> 2-(alpha-Hydroxypropyl)thiamine diphosphate. 2-Oxobutanoate + Thiamin diphosphate <=> 2-(alpha-Hydroxypropyl)thiamine diphosphate + CO2 (R10996, EC 1.2.4.4). Catalysed by 2-oxoisovalerate dehydrogenase E1 component subunit alpha: bfmBAA; 2-oxoisovalerate dehydrogenase E1 component subunit beta: bfmBAB.
* 2-(alpha-Hydroxypropyl)thiamine diphosphate <=> Enzyme N6-(S-propyldihydrolipoyl)lysine. 2-(alpha-Hydroxypropyl)thiamine diphosphate + Enzyme N6-(lipoyl)lysine <=> Enzyme N6-(S-propyldihydrolipoyl)lysine + Thiamin diphosphate (R10997, EC 1.2.4.4). Catalysed by 2-oxoisovalerate dehydrogenase E1 component subunit alpha: bfmBAA; 2-oxoisovalerate dehydrogenase E1 component subunit beta: bfmBAB.
* (S)-3-Methyl-2-oxopentanoic acid <=> [Dihydrolipoyllysine-residue (2-methylpropanoyl)transferase] S-(2-methylbutanoyl)dihydrolipoyllysine. (S)-3-Methyl-2-oxopentanoic acid + Enzyme N6-(lipoyl)lysine <=> [Dihydrolipoyllysine-residue (2-methylpropanoyl)transferase] S-(2-methylbutanoyl)dihydrolipoyllysine + CO2 (R04225, EC 1.2.4.4). Catalysed by 2-oxoisovalerate dehydrogenase E1 component subunit alpha: bfmBAA; 2-oxoisovalerate dehydrogenase E1 component subunit beta: bfmBAB.
* (S)-2-Methylbutanoyl-CoA <=> [Dihydrolipoyllysine-residue (2-methylpropanoyl)transferase] S-(2-methylbutanoyl)dihydrolipoyllysine. (S)-2-Methylbutanoyl-CoA + Enzyme N6-(dihydrolipoyl)lysine <=> CoA + [Dihydrolipoyllysine-residue (2-methylpropanoyl)transferase] S-(2-methylbutanoyl)dihydrolipoyllysine (R03174, EC 2.3.1.168). Catalysed by 2-oxoisovalerate dehydrogenase E2 component (dihydrolipoyl transacylase): bfmBB.
* D-Fructose <=> D-Fructose 6-phosphate. ATP + D-Fructose <=> ADP + D-Fructose 6-phosphate (R00760, EC 2.7.1.4). Catalysed by fructokinase: scrK (LMOSLCC2372_0823).
* D-Fructose 1-phosphate <=> Glycerone phosphate. D-Fructose 1-phosphate <=> Glycerone phosphate + D-Glyceraldehyde (R02568, EC 4.1.2.13). Catalysed by fructose-bisphosphate aldolase, class II: LMOSLCC2372_0361, LMOSLCC2372_2201, LMOSLCC2372_2202.
* D-Fructose 1-phosphate <=> D-Fructose 1,6-bisphosphate. ATP + D-Fructose 1-phosphate <=> ADP + D-Fructose 1,6-bisphosphate (R13203, EC 2.7.1.56). Catalysed by 1-phosphofructokinase: LMOSLCC2372_2162, fruB (LMOSLCC2372_2398).
* D-Mannose <=> D-Mannose 6-phosphate. Protein N(pi)-phospho-L-histidine + D-Mannose <=> Protein histidine + D-Mannose 6-phosphate (R02630, EC 2.7.1.191). Catalysed by mannose PTS system EIIA component: LMOSLCC2372_0021, LMOSLCC2372_0794, LMOSLCC2372_2063; mannose PTS system EIIAB component: manL (LMOSLCC2372_0095); mannose PTS system EIIC component: LMOSLCC2372_0023, manM (LMOSLCC2372_0096), LMOSLCC2372_0792; mannose PTS system EIID component: LMOSLCC2372_0024, manN (LMOSLCC2372_0097), LMOSLCC2372_0791.
* D-Fructose <=> D-Fructose 1-phosphate. Protein N(pi)-phospho-L-histidine + D-Fructose <=> Protein histidine + D-Fructose 1-phosphate (R03232, EC 2.7.1.202). Catalysed by fructose PTS system EIIA component: LMOSLCC2372_0359, LMOSLCC2372_0402, LMOSLCC2372_0429, LMOSLCC2372_0640, LMOSLCC2372_2205; fructose PTS system EIIB component: LMOSLCC2372_0403, LMOSLCC2372_0430, LMOSLCC2372_2204; fructose PTS system EIIBC or EIIC component: LMOSLCC2372_0360, LMOSLCC2372_0404, LMOSLCC2372_0431, LMOSLCC2372_2203, fruA (LMOSLCC2372_2397), LMOSLCC2372_2812.
* alpha-D-Glucose <=> beta-D-Glucose (R01602, EC 5.1.3.3). Catalysed by aldose 1-epimerase: mro.
* beta-D-Glucose <=> beta-D-Glucose 6-phosphate. ATP + beta-D-Glucose <=> ADP + beta-D-Glucose 6-phosphate (R01600, EC 2.7.1.2). Catalysed by glucokinase: glcK.
* alpha-D-Glucose <=> Dextrin. Dextrin + H2O <=> D-Glucose + Dextrin (R01791, EC 3.2.1.10). Catalysed by oligo-1,6-glucosidase: malL-1 (LMOSLCC2372_0185).
* alpha-D-Glucose 6-phosphate <=> alpha-D-Glucose. Protein N(pi)-phospho-L-histidine + D-Glucose <=> Protein histidine + alpha-D-Glucose 6-phosphate (R02738, EC 2.7.1.199). Catalysed by sugar PTS system EIIA component: LMOSLCC2372_1031.
* CMP <=> Cytidine. CMP + H2O <=> Cytidine + Orthophosphate (R00511, EC 3.1.3.5). Catalysed by 5'-nucleotidase: LMOSLCC2372_0129.
* Cytidine <=> Uridine. Cytidine + H2O <=> Uridine + Ammonia (R01878, EC 3.5.4.5). Catalysed by cytidine deaminase: cdd (LMOSLCC2372_1525).
* Uracil <=> Pseudouridine 5'-phosphate. Uracil + D-Ribose 5-phosphate <=> Pseudouridine 5'-phosphate + H2O (R01055, EC 4.2.1.70). Catalysed by pseudouridylate synthase: LMOSLCC2372_2402.
* Cytidine <=> Cytosine. Cytidine + Orthophosphate <=> Cytosine + alpha-D-Ribose 1-phosphate (R02296, EC 2.4.2.2). Catalysed by pyrimidine-nucleoside phosphorylase: pyn.
* CMP <=> Cytidine. ATP + Cytidine <=> ADP + CMP (R00513, EC 2.7.1.48). Catalysed by uridine kinase: udk (LMOSLCC2372_1559).
* CMP <=> Cytidine. UTP + Cytidine <=> UDP + CMP (R00516). Catalysed by uridine kinase: udk.
* CMP <=> Cytidine. GTP + Cytidine <=> GDP + CMP (R00517, EC 2.7.1.48). Catalysed by uridine kinase: udk.
* CMP <=> Cytidine. dATP + Cytidine <=> dADP + CMP (R01548). Catalysed by uridine kinase: udk.
* CMP <=> Cytidine. dGTP + Cytidine <=> dGDP + CMP (R02091). Catalysed by uridine kinase: udk.
* CMP <=> Cytidine. dCTP + Cytidine <=> dCDP + CMP (R02371). Catalysed by uridine kinase: udk.
* CMP <=> Cytidine. dUTP + Cytidine <=> dUDP + CMP (R02372). Catalysed by uridine kinase: udk.
* CDP <=> CMP. ATP + CMP <=> ADP + CDP (R00512, EC 2.7.4.25). Catalysed by CMP/dCMP kinase: cmk (LMOSLCC2372_2006).
* dUDP <=> dUMP. ATP + dUMP <=> ADP + dUDP (R02098, EC 2.7.4.9). Catalysed by dTMP kinase: tmk.
* dUMP <=> dCMP. dCMP + H2O <=> dUMP + Ammonia (R01663, EC 3.5.4.12). Catalysed by dCMP deaminase: comEB (LMOSLCC2372_1545).
* dUTP <=> UTP. UTP + Formate <=> dUTP + CO2 + H2O (R11635, EC 1.1.98.6). Catalysed by ribonucleoside-triphosphate reductase (formate): nrdD.
* CTP <=> dCTP. CTP + Formate <=> dCTP + CO2 + H2O (R11636, EC 1.1.98.6). Catalysed by ribonucleoside-triphosphate reductase (formate): nrdD.
* D-Lysine <=> 6-Amino-2-oxohexanoate. D-Lysine + 2-Oxo acid <=> 6-Amino-2-oxohexanoate + D-Amino acid (R02851, EC 2.6.1.21). Catalysed by D-alanine transaminase: dat.
* L-Serine <=> Dehydroalanine. L-Serine <=> Dehydroalanine + H2O (R00590, EC 4.3.1.17). Catalysed by L-serine dehydratase: sdhA, sdhB.
* L-Serine <=> 5,10-Methylenetetrahydromethanopterin. L-Serine + 5,6,7,8-Tetrahydromethanopterin <=> 5,10-Methylenetetrahydromethanopterin + Glycine + H2O (R09099, EC 2.1.2.1). Catalysed by glycine hydroxymethyltransferase: glyA.
* Chitin <=> N-Acetyl-D-glucosamine. Chitin + H2O <=> N-Acetyl-D-glucosamine + Chitin (R01206, EC 3.2.1.14). Catalysed by chitinase: chiA (LMOSLCC2372_0104), LMOSLCC2372_1949.
* Chitin <=> Chitobiose. Chitin + H2O <=> Chitobiose + Chitin (R02334, EC 3.2.1.14). Catalysed by chitinase: chiA, LMOSLCC2372_1949.
* Uroporphyrinogen I <=> Coproporphyrinogen I. Uroporphyrinogen I <=> Coproporphyrinogen I + 4 CO2 (R04972, EC 4.1.1.37). Catalysed by uroporphyrinogen decarboxylase: hemE.
* Heme <=> Heme O. Heme + H2O + trans,trans-Farnesyl diphosphate <=> Heme O + Diphosphate (R07411, EC 2.5.1.141). Catalysed by heme o synthase: ctaB (LMOSLCC2372_2123).
* Heme O <=> Heme A. Heme O + H2O + 2 Acceptor <=> Heme A + 2 Reduced acceptor (R07412, EC 1.17.99.9). Catalysed by heme a synthase: ctaA (LMOSLCC2372_2124).
* Hydroxyproline <=> L-1-Pyrroline-3-hydroxy-5-carboxylate. Hydroxyproline + NAD+ <=> L-1-Pyrroline-3-hydroxy-5-carboxylate + NADH + H+ (R03291, EC 1.5.1.2). Catalysed by pyrroline-5-carboxylate reductase: proC, proG.
* Hydroxyproline <=> L-1-Pyrroline-3-hydroxy-5-carboxylate. Hydroxyproline + NADP+ <=> L-1-Pyrroline-3-hydroxy-5-carboxylate + NADPH + H+ (R03293, EC 1.5.1.2). Catalysed by pyrroline-5-carboxylate reductase: proC, proG.
* alpha-D-Ribose 1-phosphate <=> D-Ribose 5-phosphate (R01057, EC 5.4.2.2, 5.4.2.7). Catalysed by phosphoglucomutase: LMOSLCC2372_2537; phosphopentomutase: deoB (LMOSLCC2372_2020).
* UMP <=> Uridine. UMP + H2O <=> Uridine + Orthophosphate (R00963, EC 3.1.3.5). Catalysed by 5'-nucleotidase: LMOSLCC2372_0129.
* UMP <=> Uracil. UMP + Diphosphate <=> Uracil + 5-Phospho-alpha-D-ribose 1-diphosphate (R00966, EC 2.4.2.9). Catalysed by uracil phosphoribosyltransferase: upp (LMOSLCC2372_2601); pyrimidine operon attenuation protein / uracil phosphoribosyltransferase: pyrR (LMOSLCC2372_1906).
* UMP <=> Uridine. UTP + Uridine <=> UDP + UMP (R00967). Catalysed by uridine kinase: udk.
* UMP <=> Uridine. GTP + Uridine <=> GDP + UMP (R00968, EC 2.7.1.48). Catalysed by uridine kinase: udk.
* UMP <=> Uridine. ITP + Uridine <=> IDP + UMP (R00970). Catalysed by uridine kinase: udk.
* UMP <=> Uridine. dGTP + Uridine <=> dGDP + UMP (R01880). Catalysed by uridine kinase: udk.
* UMP <=> Uridine. dTTP + Uridine <=> dTDP + UMP (R02097). Catalysed by uridine kinase: udk.
* UMP <=> Uridine. dCTP + Uridine <=> dCDP + UMP (R02327). Catalysed by uridine kinase: udk.
* UMP <=> Uridine. dUTP + Uridine <=> dUDP + UMP (R02332). Catalysed by uridine kinase: udk.
* Thiamin diphosphate <=> Thiamin monophosphate. Thiamin diphosphate + H2O <=> Thiamin monophosphate + Orthophosphate (R00615, EC 3.6.1.-). Catalysed by ribosome biogenesis GTPase / thiamine phosphate phosphatase: LMOSLCC2372_1393, LMOSLCC2372_1885.
* Thiamin diphosphate <=> Thiamin triphosphate. Thiamin diphosphate + ADP <=> Thiamin triphosphate + AMP (R11319, EC 2.7.4.3). Catalysed by adenylate kinase: adk.
* 1-Phosphatidyl-D-myo-inositol <=> Inositol 1-phosphate. 1-Phosphatidyl-D-myo-inositol + H2O <=> Inositol 1-phosphate + 1,2-Diacyl-sn-glycerol (R03332, EC 3.1.4.3, 4.6.1.13). Catalysed by phospholipase C: plcB (LMOSLCC2372_0206); 1-phosphatidylinositol phosphodiesterase: plcA (LMOSLCC2372_0202).
* Inositol 1-phosphate <=> myo-Inositol. Inositol 1-phosphate + H2O <=> myo-Inositol + Orthophosphate (R01185, EC 3.1.3.25). Catalysed by myo-inositol-1(or 4)-monophosphatase: LMOSLCC2372_1080.
* 3D-3,5/4-Trihydroxycyclohexane-1,2-dione <=> 5-Deoxy-D-glucuronate. 3D-3,5/4-Trihydroxycyclohexane-1,2-dione + H2O <=> 5-Deoxy-D-glucuronate (R08603, EC 3.7.1.22). Catalysed by 3D-(3,5/4)-trihydroxycyclohexane-1,2-dione acylhydrolase (decyclizing): iolD (LMOSLCC2372_0390).
* 5-Deoxy-D-glucuronate <=> 2-Deoxy-5-keto-D-gluconic acid (R08503, EC 5.3.1.30). Catalysed by 5-deoxy-glucuronate isomerase: iolB (LMOSLCC2372_0388).
* Links Menaquinol and Menaquinone. 2 Menaquinol + Oxygen + n H+ <=> 2 Menaquinone + 2 H2O + n H+ (R09492, EC 7.1.1.5). Catalysed by cytochrome aa3-600 menaquinol oxidase subunit II: qoxA (LMOSLCC2372_0013); cytochrome aa3-600 menaquinol oxidase subunit I: qoxB (LMOSLCC2372_0014); cytochrome aa3-600 menaquinol oxidase subunit III: qoxC (LMOSLCC2372_0015); cytochrome aa3-600 menaquinol oxidase subunit IV: qoxD (LMOSLCC2372_0016).
* Menaquinone <=> Menaquinol. Menaquinone + H+ + NADH <=> Menaquinol + NAD+ (R02964, EC 1.6.5.2). Catalysed by NAD(P)H dehydrogenase (quinone): LMOSLCC2372_1855; NAD(P)H dehydrogenase (quinone): LMOSLCC2372_0441.
* 2-Polyprenyl-6-methoxy-1,4-benzoquinone <=> 2-Polyprenyl-3-methyl-6-methoxy-1,4-benzoquinone. 2-Polyprenyl-6-methoxy-1,4-benzoquinone + S-Adenosyl-L-methionine <=> 2-Polyprenyl-3-methyl-6-methoxy-1,4-benzoquinone + S-Adenosyl-L-homocysteine (R08774). Catalysed by demethylmenaquinone methyltransferase / 2-methoxy-6-polyprenyl-1,4-benzoquinol methylase: menH.
* Links Ubiquinol and Ubiquinone. 2 Ubiquinol + Oxygen + 4 H+ <=> 2 Ubiquinone + 2 H2O + 4 H+ (R11325, EC 7.1.1.7). Catalysed by cytochrome bd ubiquinol oxidase subunit I: cydA (LMOSLCC2372_2797); cytochrome bd ubiquinol oxidase subunit II: cydB (LMOSLCC2372_2796).
* meso-2,6-Diaminoheptanedioate <=> UDP-N-acetylmuramoyl-L-alanyl-gamma-D-glutamyl-meso-2,6-diaminopimelate. ATP + UDP-N-acetylmuramoyl-L-alanyl-D-glutamate + meso-2,6-Diaminoheptanedioate <=> ADP + Orthophosphate + UDP-N-acetylmuramoyl-L-alanyl-gamma-D-glutamyl-meso-2,6-diaminopimelate (R02788, EC 6.3.2.13). Catalysed by UDP-N-acetylmuramoyl-L-alanyl-D-glutamate--2,6-diaminopimelate ligase: murE (LMOSLCC2372_2105).
* UDP-N-acetylmuramoyl-L-alanyl-gamma-D-glutamyl-meso-2,6-diaminopimelate <=> UDP-N-acetylmuramoyl-L-alanyl-D-glutamyl-6-carboxy-L-lysyl-D-alanyl-D-alanine. ATP + UDP-N-acetylmuramoyl-L-alanyl-gamma-D-glutamyl-meso-2,6-diaminopimelate + D-Alanyl-D-alanine <=> ADP + Orthophosphate + UDP-N-acetylmuramoyl-L-alanyl-D-glutamyl-6-carboxy-L-lysyl-D-alanyl-D-alanine (R04617, EC 6.3.2.10). Catalysed by UDP-N-acetylmuramoyl-tripeptide--D-alanyl-D-alanine ligase: murF (LMOSLCC2372_0867).
* UDP-N-acetylmuramoyl-L-alanyl-D-glutamyl-6-carboxy-L-lysyl-D-alanyl-D-alanine <=> Undecaprenyl-diphospho-N-acetylmuramoyl-L-alanyl-D-glutamyl-meso-2,6-diaminopimeloyl-D-alanyl-D-alanine. UDP-N-acetylmuramoyl-L-alanyl-D-glutamyl-6-carboxy-L-lysyl-D-alanyl-D-alanine + di-trans,poly-cis-Undecaprenyl phosphate <=> UMP + Undecaprenyl-diphospho-N-acetylmuramoyl-L-alanyl-D-glutamyl-meso-2,6-diaminopimeloyl-D-alanyl-D-alanine (R05630, EC 2.7.8.13). Catalysed by phospho-N-acetylmuramoyl-pentapeptide-transferase: mraY (LMOSLCC2372_2104).
* Undecaprenyl-diphospho-N-acetylmuramoyl-L-alanyl-D-glutamyl-meso-2,6-diaminopimeloyl-D-alanyl-D-alanine <=> Undecaprenyl-diphospho-N-acetylmuramoyl-(N-acetylglucosamine)-L-alanyl-D-glutamyl-meso-2,6-diaminopimeloyl-D-alanyl-D-alanine. Undecaprenyl-diphospho-N-acetylmuramoyl-L-alanyl-D-glutamyl-meso-2,6-diaminopimeloyl-D-alanyl-D-alanine + UDP-N-acetyl-alpha-D-glucosamine <=> Undecaprenyl-diphospho-N-acetylmuramoyl-(N-acetylglucosamine)-L-alanyl-D-glutamyl-meso-2,6-diaminopimeloyl-D-alanyl-D-alanine + UDP (R05032, EC 2.4.1.227). Catalysed by UDP-N-acetylglucosamine--N-acetylmuramyl-(pentapeptide) pyrophosphoryl-undecaprenol N-acetylglucosamine transferase: murG (LMOSLCC2372_2102).
* Sucrose <=> D-Glucose + D-Fructose. Sucrose + H2O <=> D-Fructose + D-Glucose (R00801, EC 3.2.1.10, 3.2.1.20). Catalysed by oligo-1,6-glucosidase: malL-1; alpha-glucosidase: LMOSLCC2372_0184.
* alpha,alpha'-Trehalose 6-phosphate <=> D-Glucose. H2O + alpha,alpha'-Trehalose 6-phosphate <=> D-Glucose + D-Glucose 6-phosphate (R00837, EC 3.2.1.93). Catalysed by trehalose-6-phosphate hydrolase: treC-1 (LMOSLCC2372_0873), treC-2 (LMOSLCC2372_1315).
* Cellobiose <=> D-Glucose. Cellobiose + H2O <=> 2 D-Glucose (R00306, EC 3.2.1.21). Catalysed by beta-glucosidase: bglX-1, bglX-2; beta-glucosidase: LMOSLCC2372_0374.
* Cellodextrin <=> Cellobiose. Cellodextrin + (n-2) H2O <=> (n-2) D-Glucose + Cellobiose (R02887, EC 3.2.1.21). Catalysed by beta-glucosidase: bglX-1, bglX-2; beta-glucosidase: LMOSLCC2372_0374.
* beta-D-Glucoside <=> D-Glucose. beta-D-Glucoside + H2O <=> D-Glucose + ROH (R03527, EC 3.2.1.21). Catalysed by beta-glucosidase: bglX-1, bglX-2; beta-glucosidase: LMOSLCC2372_0374.
* L-Xylulose <=> L-Xylulose 1-phosphate. ATP + L-Xylulose <=> ADP + L-Xylulose 1-phosphate (R01902, EC 2.7.1.5). Catalysed by rhamnulokinase: rhaB (LMOSLCC2372_2928).
* L-Xylulose 1-phosphate <=> Glycolaldehyde. L-Xylulose 1-phosphate <=> Glycerone phosphate + Glycolaldehyde (R01785, EC 4.1.2.19). Catalysed by rhamnulose-1-phosphate aldolase: rhaD (LMOSLCC2372_2926).
* O-Succinyl-L-homoserine <=> 2-Oxobutanoate. O-Succinyl-L-homoserine + H2O <=> 2-Oxobutanoate + Succinate + Ammonia (R00999, EC 2.5.1.48). Catalysed by cystathionine gamma-synthase: metC-2.
* O-Succinyl-L-homoserine <=> L-Homocysteine. O-Succinyl-L-homoserine + Hydrogen sulfide <=> L-Homocysteine + Succinate (R01288, EC 2.5.1.48). Catalysed by cystathionine gamma-synthase: metC-2.
* (Indol-3-yl)acetamide <=> Indole-3-acetate. (Indol-3-yl)acetamide + H2O <=> Indole-3-acetate + Ammonia (R03096, EC 3.5.1.4). Catalysed by amidase: LMOSLCC2372_0859, LMOSLCC2372_2669.
* 3-Hydroxyanthranilate <=> Cinnavalininate. 2 3-Hydroxyanthranilate + 4 Oxygen <=> Cinnavalininate + 2 Superoxide + 2 Hydrogen peroxide + 2 H+ (R02670, EC 1.11.1.6). Catalysed by catalase: kat (LMOSLCC2372_2864).
* Nicotinate D-ribonucleotide <=> Nicotinate. Nicotinate D-ribonucleotide + Diphosphate + ADP + Orthophosphate <=> Nicotinate + 5-Phospho-alpha-D-ribose 1-diphosphate + ATP + H2O + H+ (R01724, EC 6.3.4.21). Catalysed by nicotinate phosphoribosyltransferase: pncB (LMOSLCC2372_1106).
* Nicotinate <=> Nicotinamide. Nicotinamide + H2O <=> Nicotinate + Ammonia (R01268, EC 3.5.1.19). Catalysed by nicotinamidase/pyrazinamidase: pncA (LMOSLCC2372_2635).
* Nicotinate D-ribonucleotide <=> Nicotinate D-ribonucleoside. Nicotinate D-ribonucleotide + H2O <=> Nicotinate D-ribonucleoside + Orthophosphate (R03346, EC 3.1.3.5). Catalysed by 5'-nucleotidase: LMOSLCC2372_0129.
* Nicotinate D-ribonucleoside <=> Nicotinate. Nicotinate D-ribonucleoside + Orthophosphate <=> Nicotinate + alpha-D-Ribose 1-phosphate + H+ (R02295, EC 2.4.2.1). Catalysed by purine-nucleoside phosphorylase: punA; purine-nucleoside phosphorylase: deoD.
* NAD+ <=> NADP+. ATP + NAD+ <=> ADP + NADP+ (R00104, EC 2.7.1.23). Catalysed by NAD+ kinase: ppnK (LMOSLCC2372_0981), LMOSLCC2372_1651.
* NAD+ <=> Nicotinamide. NAD+ + Histone N6-acetyl-L-lysine + H2O <=> Nicotinamide + Histone-L-lysine + O-Acetyl-ADP-ribose + H+ (R10633, EC 2.3.1.286). Catalysed by NAD-dependent protein deacetylase/lipoamidase: LMOSLCC2372_2818.
* NAD+ <=> Nicotinamide. NAD+ + Protein N6-acetyl-L-lysine + H2O <=> Nicotinamide + Protein lysine + O-Acetyl-ADP-ribose + H+ (R10634, EC 2.3.1.286). Catalysed by NAD-dependent protein deacetylase/lipoamidase: LMOSLCC2372_2818.
* dGDP <=> dGTP. dGTP + Pyruvate <=> dGDP + Phosphoenolpyruvate (R01858, EC 2.7.1.40). Catalysed by pyruvate kinase: pyk.
* dGDP <=> dGMP. ATP + dGMP <=> ADP + dGDP (R02090, EC 2.7.4.8). Catalysed by guanylate kinase: gmk.
* dCDP <=> dCMP. ATP + dCMP <=> ADP + dCDP (R01665, EC 2.7.4.25). Catalysed by CMP/dCMP kinase: cmk.
* Links Enzyme N6-(lipoyl)lysine + 4-Methyl-2-oxopentanoate and [Dihydrolipoyllysine-residue (2-methylpropanoyl)transferase] S-(3-methylbutanoyl)dihydrolipoyllysine. 4-Methyl-2-oxopentanoate + Enzyme N6-(lipoyl)lysine <=> [Dihydrolipoyllysine-residue (2-methylpropanoyl)transferase] S-(3-methylbutanoyl)dihydrolipoyllysine + CO2 (R01702, EC 1.2.4.4). Catalysed by 2-oxoisovalerate dehydrogenase E1 component subunit alpha: bfmBAA; 2-oxoisovalerate dehydrogenase E1 component subunit beta: bfmBAB.
* L-Alanine <=> Pyruvate. L-Alanine + NAD+ + H2O <=> Pyruvate + Ammonia + NADH + H+ (R00396, EC 1.4.1.1). Catalysed by alanine dehydrogenase: ald (LMOSLCC2372_1643).
* L-Alanine <=> D-Alanine (R00401, EC 5.1.1.1). Catalysed by alanine racemase: alr (LMOSLCC2372_0898).
* 2,3-Dihydroxytoluene <=> 2-Hydroxy-6-keto-2,4-heptadienoate. 2,3-Dihydroxytoluene + Oxygen <=> 2-Hydroxy-6-keto-2,4-heptadienoate (R04089, EC 1.13.11.2). Catalysed by catechol 2,3-dioxygenase: LMOSLCC2372_0656.
* Formate <=> CO2. Formate + NAD+ <=> H+ + CO2 + NADH (R00519, EC 1.17.1.9). Catalysed by formate dehydrogenase major subunit: fdhF (LMOSLCC2372_2651).
* L-Citrulline <=> L-Arginine. L-Arginine + H2O <=> L-Citrulline + Ammonia (R00552, EC 3.5.3.6). Catalysed by arginine deiminase: arcA (LMOSLCC2372_0043).
* 4-Guanidinobutanamide <=> 4-Guanidinobutanoate. 4-Guanidinobutanamide + H2O <=> 4-Guanidinobutanoate + Ammonia (R03180, EC 3.5.1.4). Catalysed by amidase: LMOSLCC2372_0859, LMOSLCC2372_2669.
* D-Arginine <=> 5-Guanidino-2-oxopentanoate. D-Arginine + 2-Oxo acid <=> 5-Guanidino-2-oxopentanoate + D-Amino acid (R02924, EC 2.6.1.21). Catalysed by D-alanine transaminase: dat.
* Indole <=> L-Tryptophan. L-Serine + Indole <=> L-Tryptophan + H2O (R00674, EC 4.2.1.20). Catalysed by tryptophan synthase alpha chain: trpA; tryptophan synthase beta chain: trpB.
* Pyridoxamine phosphate <=> Pyridoxamine. ATP + Pyridoxamine <=> ADP + Pyridoxamine phosphate (R02493, EC 2.7.1.35). Catalysed by pyridoxine kinase: thiD-2.
* D-Gluconic acid <=> 6-Phospho-D-gluconate. ATP + D-Gluconic acid <=> ADP + 6-Phospho-D-gluconate (R01737, EC 2.7.1.12). Catalysed by gluconokinase: gntK (LMOSLCC2372_2791).
* O-Phospho-L-serine <=> L-Cysteine. O-Phospho-L-serine + Hydrogen sulfide <=> L-Cysteine + Orthophosphate (R07274, EC 2.5.1.47). Catalysed by cysteine synthase: cysK.
* Thiamine <=> 5-(2-Hydroxyethyl)-4-methylthiazole + 4-Amino-5-hydroxymethyl-2-methylpyrimidine. Thiamine + H2O <=> 4-Amino-5-hydroxymethyl-2-methylpyrimidine + 5-(2-Hydroxyethyl)-4-methylthiazole + H+ (R02133, EC 3.5.99.2). Catalysed by thiaminase (transcriptional activator TenA): LMOSLCC2372_0317.
* 4-Amino-5-aminomethyl-2-methylpyrimidine <=> 4-Amino-5-hydroxymethyl-2-methylpyrimidine. 4-Amino-5-aminomethyl-2-methylpyrimidine + H2O <=> 4-Amino-5-hydroxymethyl-2-methylpyrimidine + Ammonia (R09993, EC 3.5.99.2). Catalysed by thiaminase (transcriptional activator TenA): LMOSLCC2372_0317.
* Thymine <=> Thymidine. Thymidine + Orthophosphate <=> Thymine + 2-Deoxy-D-ribose 1-phosphate (R01570, EC 2.4.2.2). Catalysed by pyrimidine-nucleoside phosphorylase: pyn.
* Thymidine <=> dTMP. ATP + Thymidine <=> ADP + dTMP (R01567, EC 2.7.1.21). Catalysed by thymidine kinase: tdk (LMOSLCC2372_2608).
* Thymidine <=> dTMP. dTMP + H2O <=> Thymidine + Orthophosphate (R01569, EC 3.1.3.5). Catalysed by 5'-nucleotidase: LMOSLCC2372_0129.
* Biotin <=> Biotinyl-5'-AMP. ATP + Biotin <=> Diphosphate + Biotinyl-5'-AMP (R01074, EC 6.3.4.15). Catalysed by BirA family transcriptional regulator, biotin operon repressor / biotin---[acetyl-CoA-carboxylase] ligase: birA (LMOSLCC2372_1970).
* Biotinyl-5'-AMP <=> Holo-[carboxylase]. Biotinyl-5'-AMP + Apo-[carboxylase] <=> AMP + Holo-[carboxylase] (R05145, EC 6.3.4.15). Catalysed by BirA family transcriptional regulator, biotin operon repressor / biotin---[acetyl-CoA-carboxylase] ligase: birA.
* Allantoate <=> (S)-Ureidoglycine. Allantoate + H2O <=> (S)-Ureidoglycine + Ammonia + CO2 (R02423, EC 3.5.3.9). Catalysed by allantoate deiminase: argE.
* HCO3- <=> CO2. HCO3- + H+ <=> CO2 + H2O (R10092, EC 4.2.1.1). Catalysed by carbonic anhydrase: cah (LMOSLCC2372_0821).
* Starch <=> Dextrin. Starch <=> Dextrin + Maltose (R02112, EC 3.2.1.133). Catalysed by cyclomaltodextrinase / maltogenic alpha-amylase / neopullulanase: LMOSLCC2372_2194.
* Cyclomaltodextrin <=> Maltodextrin. Cyclomaltodextrin + H2O <=> Maltodextrin (R03122, EC 3.2.1.54). Catalysed by cyclomaltodextrinase / maltogenic alpha-amylase / neopullulanase: LMOSLCC2372_2194.
* Maltodextrin <=> Maltose. Maltodextrin + H2O <=> Maltose (R11262, EC 3.2.1.133). Catalysed by cyclomaltodextrinase / maltogenic alpha-amylase / neopullulanase: LMOSLCC2372_2194.
* Maltose <=> D-Glucose. Maltose + H2O <=> 2 D-Glucose (R00028, EC 3.2.1.20). Catalysed by alpha-glucosidase: LMOSLCC2372_0184.
* Maltose <=> D-Glucose. Maltose + Orthophosphate <=> D-Glucose + beta-D-Glucose 1-phosphate (R01555, EC 2.4.1.8). Catalysed by maltose phosphorylase: LMOSLCC2372_2189.
* Tetrahydrobiopterin <=> 7,8-Dihydrobiopterin. Tetrahydrobiopterin + NADP+ <=> 7,8-Dihydrobiopterin + NADPH + H+ (R11765, EC 1.5.1.3). Catalysed by dihydrofolate reductase: folA.
* Naringenin <=> Naringenin 7-O-beta-D-glucoside. Naringenin 7-O-beta-D-glucoside + H2O <=> Naringenin + beta-D-Glucose (R13081, EC 3.2.1.21). Catalysed by beta-glucosidase: bglX-1, bglX-2; beta-glucosidase: LMOSLCC2372_0374.
* (S)-4-Hydroxymandelonitrile <=> Dhurrin. Dhurrin + H2O <=> (S)-4-Hydroxymandelonitrile + beta-D-Glucose (R10035, EC 3.2.1.21). Catalysed by beta-glucosidase: bglX-1, bglX-2; beta-glucosidase: LMOSLCC2372_0374.
* Reduced FMN <=> FMN. Reduced FMN + NADP+ <=> FMN + NADPH + H+ (R05706, EC 1.5.1.38, 1.5.1.39). Catalysed by FMN reductase: LMOSLCC2372_2413; FMN reductase (NADPH): LMOSLCC2372_0297, nrfA (LMOSLCC2372_0949); FMN reductase [NAD(P)H]: LMOSLCC2372_2179.
* Molybdoenzyme molybdenum cofactor <=> Guanylyl molybdenum cofactor. Molybdoenzyme molybdenum cofactor + GTP <=> Guanylyl molybdenum cofactor + Diphosphate (R11581, EC 2.7.7.77). Catalysed by molybdenum cofactor guanylyltransferase: mobA (LMOSLCC2372_1052).
* Propanoate <=> Propanoyl-CoA. ATP + Propanoate + CoA <=> AMP + Diphosphate + Propanoyl-CoA (R00925, EC 6.2.1.1). Catalysed by acetyl-CoA synthetase: acsA.
* Propanoate <=> Propanoyl-CoA. Acetyl-CoA + Propanoate <=> Acetate + Propanoyl-CoA (R00928, EC 2.8.3.1). Catalysed by propionate CoA-transferase: pct.
* Propanoate <=> Propanoyl phosphate. ATP + Propanoate <=> ADP + Propanoyl phosphate (R01353, EC 2.7.2.1). Catalysed by acetate kinase: ackA-1, ackA-2.
* D-Tagatose 6-phosphate <=> D-Tagatose 1,6-bisphosphate. D-Tagatose 6-phosphate + ATP <=> D-Tagatose 1,6-bisphosphate + ADP (R03236, EC 2.7.1.11). Catalysed by 6-phosphofructokinase 1: pfk.

The pathway described above: Metabolic pathways - Listeria monocytogenes SLCC2372 (serotype 1/2c)
KEGG pathway lmx01100
